Reactions with no subsystem in Serratia liquefaciens
Subsystem of Serratia_liquefaciens_S45_bc45_testmultiplegenomes (TheMEMOLab/SalmonMicrobialGenomeAtlas_SMGA), a genome-scale metabolic model of Serratia liquefaciens. It holds 28 reactions and 68 genes.

1. arsenate reductase, EC 1.20.4.1
   arsenate + 2 Reduced glutathione => arsenite + Oxidized glutathione + Water  (cytosol)
   Genes: Serratia_liquefaciens_S45_bc45__testmultiplegenomes.RAST.CDS.4205

2. ATP synthase (four protons for one ATP), EC 3.6.3.14
   ADP [cytosol] + 4 proton [extracellular space] + hydrogenphosphate [cytosol] <=> ATP [cytosol] + Water [cytosol] + 3 proton [cytosol]
   Genes: Serratia_liquefaciens_S45_bc45__testmultiplegenomes.RAST.CDS.1931 or Serratia_liquefaciens_S45_bc45__testmultiplegenomes.RAST.CDS.1932 or (Serratia_liquefaciens_S45_bc45__testmultiplegenomes.RAST.CDS.1926 and Serratia_liquefaciens_S45_bc45__testmultiplegenomes.RAST.CDS.1929 and Serratia_liquefaciens_S45_bc45__testmultiplegenomes.RAST.CDS.1928 and Serratia_liquefaciens_S45_bc45__testmultiplegenomes.RAST.CDS.1934 and Serratia_liquefaciens_S45_bc45__testmultiplegenomes.RAST.CDS.1927 and Serratia_liquefaciens_S45_bc45__testmultiplegenomes.RAST.CDS.1930) or Serratia_liquefaciens_S45_bc45__testmultiplegenomes.RAST.CDS.1933

3. enterochelin synthase
   3 (2,3-Dihydroxybenzoyl)adenylate + 3 L-seryl-AMP => 6 AMP + Enterochelin + 9 proton  (cytosol)
   Genes: Serratia_liquefaciens_S45_bc45__testmultiplegenomes.RAST.CDS.3796

4. formate dehydrogenase (quinone-8: 2 protons), EC 1.2.2.1
   Formate [cytosol] + 3 proton [cytosol] + Ubiquinone-8 [cytosol] => Carbon dioxide [cytosol] + 2 proton [extracellular space] + Ubiquinol-8 [cytosol]
   Genes: Serratia_liquefaciens_S45_bc45__testmultiplegenomes.RAST.CDS.1838 and (Serratia_liquefaciens_S45_bc45__testmultiplegenomes.RAST.CDS.1839 or Serratia_liquefaciens_S45_bc45__testmultiplegenomes.RAST.CDS.1840) and Serratia_liquefaciens_S45_bc45__testmultiplegenomes.RAST.CDS.4626 and Serratia_liquefaciens_S45_bc45__testmultiplegenomes.RAST.CDS.1837

5. FMNH2-dependent monooxygenase, EC 1.14.14.5
   Reduced FMN + Isethionic acid + O2 => FMN + glycolaldehyde + Water + proton + Sulfite  (cytosol)
   Genes: Serratia_liquefaciens_S45_bc45__testmultiplegenomes.RAST.CDS.5488 or Serratia_liquefaciens_S45_bc45__testmultiplegenomes.RAST.CDS.5487 or Serratia_liquefaciens_S45_bc45__testmultiplegenomes.RAST.CDS.400

6. bio1
   0.00280616 10-Formyltetrahydrofolate + 0.00280616 2-Demethylmenaquinone 8 + 0.00280616 5-Methyltetrahydrofolate + 0.00280616 acyl carrier protein + 0.0250106 Peptidoglycan polymer (n subunits) + 0.00280616 Adenosylcobalamin + 0.427934 L-alanine + 0.00280616 S-Adenosyl-L-methionine + 0.246697 L-arginine + 0.200831 L-asparagine + 0.200831 L-aspartate + 40.1102 ATP + 0.00280616 Biotin + 0.00280616 calcium(2+) + 0.00280616 Chloride + 0.0311453 cardiolipin (tetraoctadecanoyl, n-C18:0) + 0.00280616 Coenzyme A + 0.00280616 Co2+ + 0.0250106 core oligosaccharide lipid A + 0.0841036 CTP + 0.00280616 Cu2+ + 0.0761465 L-cysteine + 0.0143217 dATP + 0.0177179 dCTP + 0.0177179 dGTP + DNA replication + 0.0143217 dTTP + 0.00280616 Flavin adenine dinucleotide oxidized + 0.00280616 Fe2+ + 0.00280616 Fe3+ + 0.00280616 FMN + 0.219088 L-glutamine + 0.219088 L-glutamate + 0.50987 Glycine + 0.00280616 Reduced glutathione + 0.135407 GTP + 35.5403 Water + 0.0792636 L-histidine + 0.241799 L-isoleucine + 0.00280616 potassium + 0.375389 L-leucine + 0.285438 L-lysine + 0.127801 L-methionine + 0.00280616 magnesium + 0.00280616 Mn2+ + 0.00280616 Menaquinone 8 + 0.00280616 Nicotinamide adenine dinucleotide + 0.00280616 Nicotinamide adenine dinucleotide phosphate + 0.0311453 phosphatidylethanolamine (dioctadecanoyl, n-C18:0) + 0.0311453 Phosphatidylglycerol (dioctadecanoyl, n-C18:0) + 0.154519 L-phenylalanine + 0.00280616 Protoheme + 0.184355 L-proline + Protein biosynthesis + 0.00280616 Putrescine + 0.00280616 Pyridoxal 5-phosphate + 0.00280616 Ubiquinone-8 + 0.00280616 Riboflavin + RNA transcription + 0.179456 L-serine + 0.00280616 Siroheme + 0.00280616 sulfate + 0.00280616 Spermidine + 0.00280616 5,6,7,8-Tetrahydrofolate + 0.00280616 Thiamine diphosphate + 0.211073 L-threonine + 0.0472019 L-tryptophan + 0.120677 L-tyrosine + 0.00280616 UDP-N-acetyl-alpha-D-glucosamine(2-) + 0.0250106 Undecaprenyl diphosphate + 0.0908319 UTP + 0.352233 L-valine + 0.00280616 Zinc => 0.0250106 Peptidoglycan polymer (n-1 subunits) + 40 ADP + 0.00280616 apoprotein + Produced biomass + 0.00280616 Cobinamide + 0.00280616 5,6-Dimethylbenzimidazole + 40 proton + 39.9972 hydrogenphosphate + 0.484597 Diphosphate  (cytosol)

7. FMNH2-dependent monooxygenase (methanesulfonate), EC 1.14.14.34, 1.14.14.5, 1.14.14.
   Reduced FMN + methanesulfonate + O2 => formaldehyde + FMN + Water + proton + Sulfite  (cytosol)
   Genes: Serratia_liquefaciens_S45_bc45__testmultiplegenomes.RAST.CDS.400 or Serratia_liquefaciens_S45_bc45__testmultiplegenomes.RAST.CDS.5488 or Serratia_liquefaciens_S45_bc45__testmultiplegenomes.RAST.CDS.5487

8. FMNH2-dependent monooxygenase (ethanesulfonate)
   ethanesulfonate + Reduced FMN + O2 => Acetaldehyde + FMN + Water + proton + Sulfite  (cytosol)
   Genes: Serratia_liquefaciens_S45_bc45__testmultiplegenomes.RAST.CDS.5488 or Serratia_liquefaciens_S45_bc45__testmultiplegenomes.RAST.CDS.5487 or Serratia_liquefaciens_S45_bc45__testmultiplegenomes.RAST.CDS.400

9. FMNH2-dependent monooxygenase (butanesulfonate), EC 1.14.14.5
   butanesulfonate + Reduced FMN + O2 => Butanal + FMN + Water + proton + Sulfite  (cytosol)
   Genes: Serratia_liquefaciens_S45_bc45__testmultiplegenomes.RAST.CDS.400 or Serratia_liquefaciens_S45_bc45__testmultiplegenomes.RAST.CDS.5487 or Serratia_liquefaciens_S45_bc45__testmultiplegenomes.RAST.CDS.5488

10. FMNH2-dependent monooxygenase (sulfoacetate)
   Reduced FMN + O2 + sulfoacetate => FMN + glyoxylate + Water + proton + Sulfite  (cytosol)
   Genes: Serratia_liquefaciens_S45_bc45__testmultiplegenomes.RAST.CDS.400 or Serratia_liquefaciens_S45_bc45__testmultiplegenomes.RAST.CDS.5488 or Serratia_liquefaciens_S45_bc45__testmultiplegenomes.RAST.CDS.5487

11. flavin reductase, EC 1.5.1.30, 1.5.1.41
   proton + Nicotinamide adenine dinucleotide phosphate - reduced + Riboflavin => Nicotinamide adenine dinucleotide phosphate + Reduced riboflavin  (cytosol)
   Genes: Serratia_liquefaciens_S45_bc45__testmultiplegenomes.RAST.CDS.1649

12. flavin reductase (NAD), EC 1.5.1.36, 1.5.1.41
   proton + Nicotinamide adenine dinucleotide - reduced + Riboflavin => Nicotinamide adenine dinucleotide + Reduced riboflavin  (cytosol)
   Genes: Serratia_liquefaciens_S45_bc45__testmultiplegenomes.RAST.CDS.1649

13. frdo, EC 1.18.1.2
   Reduced ferredoxin + Nicotinamide adenine dinucleotide phosphate => Oxidized ferredoxin + proton + Nicotinamide adenine dinucleotide phosphate - reduced  (cytosol)
   Genes: Serratia_liquefaciens_S45_bc45__testmultiplegenomes.RAST.CDS.2052

14. hydrogenase (ubiquinone-8: 2 protons)
   Hydrogen [cytosol] + 2 proton [cytosol] + Ubiquinone-8 [cytosol] => 2 proton [extracellular space] + Ubiquinol-8 [cytosol]
   Genes: Serratia_liquefaciens_S45_bc45__testmultiplegenomes.RAST.CDS.4620 and Serratia_liquefaciens_S45_bc45__testmultiplegenomes.RAST.CDS.4621 and Serratia_liquefaciens_S45_bc45__testmultiplegenomes.RAST.CDS.4619 and (Serratia_liquefaciens_S45_bc45__testmultiplegenomes.RAST.CDS.4133 or Serratia_liquefaciens_S45_bc45__testmultiplegenomes.RAST.CDS.570) and Serratia_liquefaciens_S45_bc45__testmultiplegenomes.RAST.CDS.4618 and Serratia_liquefaciens_S45_bc45__testmultiplegenomes.RAST.CDS.4622 and Serratia_liquefaciens_S45_bc45__testmultiplegenomes.RAST.CDS.4617

15. NADH dehydrogenase (ubiquinone-8 )
   proton + Nicotinamide adenine dinucleotide - reduced + Ubiquinone-8 => Nicotinamide adenine dinucleotide + Ubiquinol-8  (cytosol)
   Genes: (Serratia_liquefaciens_S45_bc45__testmultiplegenomes.RAST.CDS.5241 or Serratia_liquefaciens_S45_bc45__testmultiplegenomes.RAST.CDS.3314) or Serratia_liquefaciens_S45_bc45__testmultiplegenomes.RAST.CDS.5290 or (Serratia_liquefaciens_S45_bc45__testmultiplegenomes.RAST.CDS.2407 or Serratia_liquefaciens_S45_bc45__testmultiplegenomes.RAST.CDS.420 or Serratia_liquefaciens_S45_bc45__testmultiplegenomes.RAST.CDS.2886 or Serratia_liquefaciens_S45_bc45__testmultiplegenomes.RAST.CDS.690 or Serratia_liquefaciens_S45_bc45__testmultiplegenomes.RAST.CDS.3955) or Serratia_liquefaciens_S45_bc45__testmultiplegenomes.RAST.CDS.3998

16. NADH dehydrogenase (ubiquinone-8 & 3.5 protons), EC 1.6.5.3
   4.5 proton [cytosol] + Nicotinamide adenine dinucleotide - reduced [cytosol] + Ubiquinone-8 [cytosol] => 3.5 proton [extracellular space] + Nicotinamide adenine dinucleotide [cytosol] + Ubiquinol-8 [cytosol]
   Genes: Serratia_liquefaciens_S45_bc45__testmultiplegenomes.RAST.CDS.3563 and Serratia_liquefaciens_S45_bc45__testmultiplegenomes.RAST.CDS.3562 and Serratia_liquefaciens_S45_bc45__testmultiplegenomes.RAST.CDS.3567 and Serratia_liquefaciens_S45_bc45__testmultiplegenomes.RAST.CDS.3557 and Serratia_liquefaciens_S45_bc45__testmultiplegenomes.RAST.CDS.3558 and Serratia_liquefaciens_S45_bc45__testmultiplegenomes.RAST.CDS.3564 and Serratia_liquefaciens_S45_bc45__testmultiplegenomes.RAST.CDS.3561 and Serratia_liquefaciens_S45_bc45__testmultiplegenomes.RAST.CDS.3557 and Serratia_liquefaciens_S45_bc45__testmultiplegenomes.RAST.CDS.3560 and Serratia_liquefaciens_S45_bc45__testmultiplegenomes.RAST.CDS.3556 and Serratia_liquefaciens_S45_bc45__testmultiplegenomes.RAST.CDS.3566 and Serratia_liquefaciens_S45_bc45__testmultiplegenomes.RAST.CDS.3559 and Serratia_liquefaciens_S45_bc45__testmultiplegenomes.RAST.CDS.3555 and Serratia_liquefaciens_S45_bc45__testmultiplegenomes.RAST.CDS.3565

17. Nitrate reductase (Ubiquinol-8)
   2 proton [cytosol] + Nitrate [cytosol] + Ubiquinol-8 [cytosol] => Water [cytosol] + 2 proton [extracellular space] + Nitrite [cytosol] + Ubiquinone-8 [cytosol]
   Genes: (Serratia_liquefaciens_S45_bc45__testmultiplegenomes.RAST.CDS.3352 and Serratia_liquefaciens_S45_bc45__testmultiplegenomes.RAST.CDS.3351) or (Serratia_liquefaciens_S45_bc45__testmultiplegenomes.RAST.CDS.4120 and Serratia_liquefaciens_S45_bc45__testmultiplegenomes.RAST.CDS.4117 and Serratia_liquefaciens_S45_bc45__testmultiplegenomes.RAST.CDS.4119 and Serratia_liquefaciens_S45_bc45__testmultiplegenomes.RAST.CDS.4118)

18. nitrite Reductase (NADH), EC 1.7.1.15, 1.7.1.4
   5 proton + 3 Nicotinamide adenine dinucleotide - reduced + Nitrite => 2 Water + 3 Nicotinamide adenine dinucleotide + Ammonium  (cytosol)
   Genes: Serratia_liquefaciens_S45_bc45__testmultiplegenomes.RAST.CDS.2259 and Serratia_liquefaciens_S45_bc45__testmultiplegenomes.RAST.CDS.2260

19. Nitrite reductase (NADP), EC 1.7.1.4
   5 proton + 3 Nicotinamide adenine dinucleotide phosphate - reduced + Nitrite => 2 Water + 3 Nicotinamide adenine dinucleotide phosphate + Ammonium  (cytosol)
   Genes: Serratia_liquefaciens_S45_bc45__testmultiplegenomes.RAST.CDS.2259 or Serratia_liquefaciens_S45_bc45__testmultiplegenomes.RAST.CDS.2260

20. polyphosphate kinase
   ATP + Diphosphate => ADP + triphosphate(5-)  (cytosol)
   Genes: Serratia_liquefaciens_S45_bc45__testmultiplegenomes.RAST.CDS.3286

21. polyphosphate kinase
   ATP + hydrogenphosphate <=> ADP + Diphosphate  (cytosol)
   Genes: Serratia_liquefaciens_S45_bc45__testmultiplegenomes.RAST.CDS.3286

22. Dimethyl sulfoxide reductase (Menaquinol 8)
   Dimethyl sulfoxide + Menaquinol 8 => Dimethyl sulfide + Water + Menaquinone 8  (cytosol)
   Genes: Serratia_liquefaciens_S45_bc45__testmultiplegenomes.RAST.CDS.4075 or Serratia_liquefaciens_S45_bc45__testmultiplegenomes.RAST.CDS.4073 or (Serratia_liquefaciens_S45_bc45__testmultiplegenomes.RAST.CDS.4074 or Serratia_liquefaciens_S45_bc45__testmultiplegenomes.RAST.CDS.83)

23. NADH dehydrogenase (menaquinone-8 & 0 protons)
   proton + Menaquinone 8 + Nicotinamide adenine dinucleotide - reduced => Menaquinol 8 + Nicotinamide adenine dinucleotide  (cytosol)
   Genes: Serratia_liquefaciens_S45_bc45__testmultiplegenomes.RAST.CDS.3314 or Serratia_liquefaciens_S45_bc45__testmultiplegenomes.RAST.CDS.5241

24. Nitrate reductase (Menaquinol-8)
   2 proton [cytosol] + Menaquinol 8 [cytosol] + Nitrate [cytosol] => Water [cytosol] + 2 proton [extracellular space] + Menaquinone 8 [cytosol] + Nitrite [cytosol]
   Genes: (Serratia_liquefaciens_S45_bc45__testmultiplegenomes.RAST.CDS.4119 and Serratia_liquefaciens_S45_bc45__testmultiplegenomes.RAST.CDS.4118 and Serratia_liquefaciens_S45_bc45__testmultiplegenomes.RAST.CDS.4117 and Serratia_liquefaciens_S45_bc45__testmultiplegenomes.RAST.CDS.4120) or Serratia_liquefaciens_S45_bc45__testmultiplegenomes.RAST.CDS.2260

25. Trimethylamine N-oxide reductase (menaquinol 8)
   proton + Menaquinol 8 + Trimethylamine N-oxide => Water + Menaquinone 8 + trimethylamine  (cytosol)
   Genes: Serratia_liquefaciens_S45_bc45__testmultiplegenomes.RAST.CDS.3660 or Serratia_liquefaciens_S45_bc45__testmultiplegenomes.RAST.CDS.1595 or Serratia_liquefaciens_S45_bc45__testmultiplegenomes.RAST.CDS.1594 or Serratia_liquefaciens_S45_bc45__testmultiplegenomes.RAST.CDS.3659

26. Dimethyl sulfoxide reductase (Demethylmenaquinol 8)
   2-Demethylmenaquinol 8 + Dimethyl sulfoxide => 2-Demethylmenaquinone 8 + Dimethyl sulfide + Water  (cytosol)
   Genes: Serratia_liquefaciens_S45_bc45__testmultiplegenomes.RAST.CDS.4075 or Serratia_liquefaciens_S45_bc45__testmultiplegenomes.RAST.CDS.4073 or (Serratia_liquefaciens_S45_bc45__testmultiplegenomes.RAST.CDS.83 or Serratia_liquefaciens_S45_bc45__testmultiplegenomes.RAST.CDS.4074)

27. NADH dehydrogenase (demethylmenaquinone-8 & 0 protons)
   2-Demethylmenaquinone 8 + proton + Nicotinamide adenine dinucleotide - reduced => 2-Demethylmenaquinol 8 + Nicotinamide adenine dinucleotide  (cytosol)
   Genes: Serratia_liquefaciens_S45_bc45__testmultiplegenomes.RAST.CDS.5241 or Serratia_liquefaciens_S45_bc45__testmultiplegenomes.RAST.CDS.3314

28. Trimethylamine N-oxide reductase (demethylmenaquinol 8)
   2-Demethylmenaquinol 8 + proton + Trimethylamine N-oxide => 2-Demethylmenaquinone 8 + Water + trimethylamine  (cytosol)
   Genes: Serratia_liquefaciens_S45_bc45__testmultiplegenomes.RAST.CDS.4075 or Serratia_liquefaciens_S45_bc45__testmultiplegenomes.RAST.CDS.4073 or (Serratia_liquefaciens_S45_bc45__testmultiplegenomes.RAST.CDS.83 or Serratia_liquefaciens_S45_bc45__testmultiplegenomes.RAST.CDS.4074)

Genes: Serratia_liquefaciens_S45_bc45__testmultiplegenomes.RAST.CDS.4205, Serratia_liquefaciens_S45_bc45__testmultiplegenomes.RAST.CDS.1931, Serratia_liquefaciens_S45_bc45__testmultiplegenomes.RAST.CDS.1932, Serratia_liquefaciens_S45_bc45__testmultiplegenomes.RAST.CDS.1926, Serratia_liquefaciens_S45_bc45__testmultiplegenomes.RAST.CDS.1929, Serratia_liquefaciens_S45_bc45__testmultiplegenomes.RAST.CDS.1928, Serratia_liquefaciens_S45_bc45__testmultiplegenomes.RAST.CDS.1934, Serratia_liquefaciens_S45_bc45__testmultiplegenomes.RAST.CDS.1927, Serratia_liquefaciens_S45_bc45__testmultiplegenomes.RAST.CDS.1930, Serratia_liquefaciens_S45_bc45__testmultiplegenomes.RAST.CDS.1933, Serratia_liquefaciens_S45_bc45__testmultiplegenomes.RAST.CDS.4075, Serratia_liquefaciens_S45_bc45__testmultiplegenomes.RAST.CDS.4073, Serratia_liquefaciens_S45_bc45__testmultiplegenomes.RAST.CDS.4074, Serratia_liquefaciens_S45_bc45__testmultiplegenomes.RAST.CDS.83, Serratia_liquefaciens_S45_bc45__testmultiplegenomes.RAST.CDS.3796, Serratia_liquefaciens_S45_bc45__testmultiplegenomes.RAST.CDS.1838, Serratia_liquefaciens_S45_bc45__testmultiplegenomes.RAST.CDS.1839, Serratia_liquefaciens_S45_bc45__testmultiplegenomes.RAST.CDS.1840, Serratia_liquefaciens_S45_bc45__testmultiplegenomes.RAST.CDS.4626, Serratia_liquefaciens_S45_bc45__testmultiplegenomes.RAST.CDS.1837, Serratia_liquefaciens_S45_bc45__testmultiplegenomes.RAST.CDS.5488, Serratia_liquefaciens_S45_bc45__testmultiplegenomes.RAST.CDS.5487, Serratia_liquefaciens_S45_bc45__testmultiplegenomes.RAST.CDS.400, Serratia_liquefaciens_S45_bc45__testmultiplegenomes.RAST.CDS.1649, Serratia_liquefaciens_S45_bc45__testmultiplegenomes.RAST.CDS.2052, Serratia_liquefaciens_S45_bc45__testmultiplegenomes.RAST.CDS.4620, Serratia_liquefaciens_S45_bc45__testmultiplegenomes.RAST.CDS.4621, Serratia_liquefaciens_S45_bc45__testmultiplegenomes.RAST.CDS.4619, Serratia_liquefaciens_S45_bc45__testmultiplegenomes.RAST.CDS.4133, Serratia_liquefaciens_S45_bc45__testmultiplegenomes.RAST.CDS.570, Serratia_liquefaciens_S45_bc45__testmultiplegenomes.RAST.CDS.4618, Serratia_liquefaciens_S45_bc45__testmultiplegenomes.RAST.CDS.4622, Serratia_liquefaciens_S45_bc45__testmultiplegenomes.RAST.CDS.4617, Serratia_liquefaciens_S45_bc45__testmultiplegenomes.RAST.CDS.3314, Serratia_liquefaciens_S45_bc45__testmultiplegenomes.RAST.CDS.5241, Serratia_liquefaciens_S45_bc45__testmultiplegenomes.RAST.CDS.5290, Serratia_liquefaciens_S45_bc45__testmultiplegenomes.RAST.CDS.2407, Serratia_liquefaciens_S45_bc45__testmultiplegenomes.RAST.CDS.420, Serratia_liquefaciens_S45_bc45__testmultiplegenomes.RAST.CDS.2886, Serratia_liquefaciens_S45_bc45__testmultiplegenomes.RAST.CDS.690, Serratia_liquefaciens_S45_bc45__testmultiplegenomes.RAST.CDS.3955, Serratia_liquefaciens_S45_bc45__testmultiplegenomes.RAST.CDS.3998, Serratia_liquefaciens_S45_bc45__testmultiplegenomes.RAST.CDS.3563, Serratia_liquefaciens_S45_bc45__testmultiplegenomes.RAST.CDS.3562, Serratia_liquefaciens_S45_bc45__testmultiplegenomes.RAST.CDS.3567, Serratia_liquefaciens_S45_bc45__testmultiplegenomes.RAST.CDS.3557, Serratia_liquefaciens_S45_bc45__testmultiplegenomes.RAST.CDS.3558, Serratia_liquefaciens_S45_bc45__testmultiplegenomes.RAST.CDS.3564, Serratia_liquefaciens_S45_bc45__testmultiplegenomes.RAST.CDS.3561, Serratia_liquefaciens_S45_bc45__testmultiplegenomes.RAST.CDS.3560, Serratia_liquefaciens_S45_bc45__testmultiplegenomes.RAST.CDS.3556, Serratia_liquefaciens_S45_bc45__testmultiplegenomes.RAST.CDS.3566, Serratia_liquefaciens_S45_bc45__testmultiplegenomes.RAST.CDS.3559, Serratia_liquefaciens_S45_bc45__testmultiplegenomes.RAST.CDS.3555, Serratia_liquefaciens_S45_bc45__testmultiplegenomes.RAST.CDS.3565, Serratia_liquefaciens_S45_bc45__testmultiplegenomes.RAST.CDS.3352, Serratia_liquefaciens_S45_bc45__testmultiplegenomes.RAST.CDS.3351, Serratia_liquefaciens_S45_bc45__testmultiplegenomes.RAST.CDS.4120, Serratia_liquefaciens_S45_bc45__testmultiplegenomes.RAST.CDS.4117, Serratia_liquefaciens_S45_bc45__testmultiplegenomes.RAST.CDS.4119, Serratia_liquefaciens_S45_bc45__testmultiplegenomes.RAST.CDS.4118, Serratia_liquefaciens_S45_bc45__testmultiplegenomes.RAST.CDS.2260, Serratia_liquefaciens_S45_bc45__testmultiplegenomes.RAST.CDS.2259, Serratia_liquefaciens_S45_bc45__testmultiplegenomes.RAST.CDS.3286, Serratia_liquefaciens_S45_bc45__testmultiplegenomes.RAST.CDS.3660, Serratia_liquefaciens_S45_bc45__testmultiplegenomes.RAST.CDS.1595, Serratia_liquefaciens_S45_bc45__testmultiplegenomes.RAST.CDS.1594, Serratia_liquefaciens_S45_bc45__testmultiplegenomes.RAST.CDS.3659